Model Exported from COBRA Toolbox (pwendering/COMMIT): genome-scale metabolic model of an organism or community that the file does not name
File Soil773.xml in the GitHub repository pwendering/COMMIT.

The model has 1949 reactions, 1166 metabolites and 803 genes. Metabolites by compartment: cytosol 985, extracellular space 181.
The model file names no subsystems; reactions are grouped by the subsystem or pathway that their identifiers have in BiGG, VMH, KEGG or MetaCyc, so a group may be only a fragment of its pathway.

Subsystems (reactions, genes):
- Reactions with no subsystem: 1622, 661
- Transport: 253, 158
- Exchange and demand reactions: 66, 0
- UDP-N-acetylmuramoyl-pentapeptide biosynthesis III (meso-diaminopimelate containing): 2, 2
- anhydromuropeptides recycling II: 2, 2
- hydrogen sulfide biosynthesis II (mammalian): 1, 1
- Fluorobenzoate degradation: 1, 1
- Butanoate metabolism: 1, 1
- ectoine degradation: 1, 1

Biomass reaction BIOMASS_Reaction: 0.00650293 Fe2+ + 0.214074 L-Proline + 0.000557809 Coenzyme A + 0.139553 UTP + 0.00504062 Calcium + 0.0917461 L-Histidine + 0.436303 L-Leucine + 0.245675 L-Threonine + 0.233442 L-Asparagine + 0.000330231 Zinc + 0.000215957 S-Adenosyl-L-methionine + 0.000215957 Pyridoxal 5'-phosphate + 0.000215957 5,10-Methylenetetrahydrofolate + 0.00756142 Fe3+ + 0.409798 L-Valine + 47.0666 H2O + 9.68419e-05 Menaquinol 8 + 0.000669178 Mn2+ + 0.281354 L-Isoleucine + 0.000215957 10-Formyltetrahydrofolate + 0.000215957 Thiamine diphosphate + 0.000215957 Riboflavin + 0.0253397 DATP + 0.59329 Glycine + 52.4155 ATP + 0.497466 L-Alanine + 0.000215957 Flavin adenine dinucleotide oxidized + 0.0261638 DGTP + 0.0261638 DCTP + 0.254849 L-Glutamine + 0.0253397 DTTP + 0.233442 L-Aspartate + 0.00504062 Chloride + 0.000432883 Nicotinamide adenine dinucleotide phosphate + 0.208303 GTP + 0.208977 L-Serine + 0.0886878 L-Cysteine + 0.004201 Sulfate + 0.148832 L-Methionine + 0.129292 CTP + 0.000686609 Cu2+ + 0.00840103 Magnesium + 0.286451 L-Arginine + 0.133541 L-Tyrosine + 0.332324 L-Lysine + 0.000215957 5,6,7,8-Tetrahydrofolate + 0.00177318 Nicotinamide adenine dinucleotide + 0.254849 L-Glutamate + 9.68419e-05 Co2+ + 0.0550478 L-Tryptophan + 0.189029 Potassium + 0.179414 L-Phenylalanine + 0.0968419 Undecaprenyl-diphospho-N-acetylmuramoyl-(N-acetylglucosamine)-L-ala-D-glu-meso-2,6-diaminopimeloyl-D-ala-D-ala => 52.2462 H+ + 0.749462 Diphosphate + 52.2462 ADP + 52.242 Phosphate + Biomass